reduced_model_S8 (LewisLabUCSD/iCHO3K): FRUCTOSE AND MANNOSE METABOLISM
Organism: an organism or community that the file does not name
19 reactions and 25 genes.

reaction | equation | compartment | EC | gene rule | PMID
Fucokinase | atp c10h12n5o13p3 + l-fucose → H+ + adp c10h12n5o10p2 + l-fucose 1-phosphate | cytosol | 2.7.1.52 | Fcsk | -
fucose-1-phosphate guanylyltransferase | H+ + gtp c10h12n5o14p3 + l-fucose 1-phosphate ⇌ diphosphate + gdp-l-fucose | cytosol | 2.7.7.30 | Fpgt | -
hexokinase (D-mannose:ATP) | atp c10h12n5o13p3 + d-mannose → H+ + adp c10h12n5o10p2 + d-mannose 6-phosphate | cytosol | 2.7.1.1, 2.7.1.7 | Gck or Hk1 or Hk2 or Hk3 or Hkdc1 | -
mannose-6-phosphate isomerase | d-mannose 6-phosphate ⇌ d-fructose 6-phosphate | cytosol | 5.3.1.8 | Mpi | -
phosphofructokinase (UTP-dependent) | Uridine 5'-triphosphate + d-fructose 6-phosphate → H+ + d-fructose 1,6-bisphosphate + udp c9h11n2o12p2 | cytosol | - | Pfkp or Pfkl or Pfkm or (Pfkp and Pfkl) or (Pfkp and Pfkm) or (Pfkm and Pfkl) | -
6-phosphofructo-2-kinase | atp c10h12n5o13p3 + d-fructose 6-phosphate → H+ + adp c10h12n5o10p2 + d fructose 2 6 bisphosphate c6h10o12p2 | cytosol | 2.7.1.105 | Pfkfb1 or Pfkfb3 or Pfkfb4 or Pfkfb2 | -
Fructose-2,6-bisphosphate 2-phosphatase | h2o + d fructose 2 6 bisphosphate c6h10o12p2 → phosphate + d-fructose 6-phosphate | cytosol | 3.1.3.46 | Pfkfb1 or Pfkfb3 or Pfkfb4 or Pfkfb2 or Tigar | -
phosphomannomutase | d-mannose 1-phosphate ⇌ d-mannose 6-phosphate | cytosol | 5.4.2.8 | Pmm2 or Pmm1 | -
mannose-1-phosphate guanylyltransferase (GDP) | H+ + gdp c10h12n5o11p2 + d-mannose 1-phosphate → phosphate + gdp-d-mannose | cytosol | 2.7.7.22 | Gmppa or Gmppb | -
GDP-D-mannose dehydratase | gdp-d-mannose → h2o + gdp-4-dehydro-6-deoxy-d-mannose | cytosol | 4.2.1.47 | Gmds | -
GTP:alpha-D-mannose-1-phosphate guanylyltransferase Fructose and mannose metabolism EC:2.7.7.13 | H+ + gtp c10h12n5o14p3 + d-mannose 1-phosphate → diphosphate + gdp-d-mannose | cytosol | - | Gmppa or Gmppb | -
Glycolysis / Glyconeogenesis EC:2.7.1.1 | itp c10h11n4o14p3 + d-mannose → H+ + idp c10h11n4o11p2 + d-mannose 6-phosphate | cytosol | 2.7.1.1 | Hk1 or Hk2 or Hk3 | -
Glycolysis / Glyconeogenesis EC:2.7.1.1 | datp c10h12n5o12p3 + d-mannose → H+ + dadp c10h12n5o9p2 + d-mannose 6-phosphate | cytosol | 2.7.1.1 | Hk1 or Hk2 or Hk3 | -
D-sorbitol reductase | H+ + NADPH + d-glucose → NADP+ + Sorbitol | cytosol | 1.1.1.19, 1.1.1.2, 1.1.1.21 | Akr1a1 or Akr1b1 | -
D-sorbitol dehydrogenase (D-fructose producing) | NAD+ + Sorbitol → H+ + NADH + d-fructose | cytosol | 1.1.1.14, 1.1.1.15 | Sord | -
hexokinase (D-fructose:ATP) | atp c10h12n5o13p3 + d-fructose → H+ + adp c10h12n5o10p2 + d-fructose 6-phosphate | cytosol | 2.7.1.1, 2.7.1.4 | Gck or Hk1 or Hk2 or Hk3 or Hkdc1 | -
Glycolysis / Glyconeogenesis EC:2.7.1.1 | itp c10h11n4o14p3 + d-fructose → H+ + d-fructose 6-phosphate + idp c10h11n4o11p2 | cytosol | - | Hk1 or Hk2 or Hk3 | -
Glycolysis / Glyconeogenesis EC:2.7.1.1 | datp c10h12n5o12p3 + d-fructose → H+ + d-fructose 6-phosphate + dadp c10h12n5o9p2 | cytosol | - | Hk1 or Hk2 or Hk3 | -
triokinase | atp c10h12n5o13p3 + d-glyceraldehyde → H+ + adp c10h12n5o10p2 + glyceraldehyde 3-phosphate | cytosol | 2.7.1.28 | Tkfc | -

Genes: Pfkp, Pfkl, Pfkm, Fpgt, Pfkfb1, Pfkfb3, Pfkfb4, Pfkfb2, Tigar, Fcsk, Gmds, Gck, Hk1, Hk2, Hk3, Hkdc1, Gmppa, Gmppb, Mpi, Pmm2, Pmm1, Sord, Akr1a1, Akr1b1, Tkfc